A KEGG organism pathway
Organism: Isosphaera pallida (Prokaryotes > Bacteria > Planctomycetota > Isosphaera) (part 2 of 2)
The steps and any description are KEGG's general ones. This genome's genes are matched to them by orthology.

## Further reactions
* delta-Carotene <=> alpha-Carotene (R06962, EC 5.5.1.19). Catalysed by lycopene beta-cyclase: Isop_3503.
* Chorismate <=> Prephenate (R01715, EC 5.4.99.5). Catalysed by chorismate mutase / prephenate dehydratase: Isop_0713.
* Prephenate <=> Phenylpyruvate. Prephenate <=> Phenylpyruvate + H2O + CO2 (R01373, EC 4.2.1.51). Catalysed by chorismate mutase / prephenate dehydratase: Isop_0713.
* Phenylpyruvate <=> L-Phenylalanine. L-Phenylalanine + 2-Oxoglutarate <=> Phenylpyruvate + L-Glutamate (R00694, EC 2.6.1.1, 2.6.1.9). Catalysed by aspartate aminotransferase: Isop_0587; histidinol-phosphate aminotransferase: Isop_3604.
* Fe-coproporphyrin III <=> Heme. Fe-coproporphyrin III + 2 Hydrogen peroxide <=> Heme + 2 CO2 + 4 H2O (R11522, EC 1.3.98.5). Catalysed by hydrogen peroxide-dependent heme synthase: Isop_0903.
* L-Arogenate <=> L-Phenylalanine. L-Arogenate <=> L-Phenylalanine + H2O + CO2 (R00691, EC 4.2.1.51). Catalysed by chorismate mutase / prephenate dehydratase: Isop_0713.
* L-Glutamate + L-Cysteine => gamma-L-Glutamyl-L-cysteine. ATP + L-Glutamate + L-Cysteine <=> ADP + Orthophosphate + gamma-L-Glutamyl-L-cysteine (R00894, EC 6.3.2.2). Catalysed by glutamate---cysteine ligase: Isop_1457.
* L-Histidine => Hercynine. L-Histidine + 3 S-Adenosyl-L-methionine + H+ <=> Hercynine + 3 S-Adenosyl-L-homocysteine (R01169, EC 2.1.1.44). Catalysed by L-histidine Nalpha-methyltransferase: Isop_1456.
* trans,trans-Farnesyl diphosphate <=> di-trans,poly-cis-Undecaprenyl diphosphate. trans,trans-Farnesyl diphosphate + 8 Isopentenyl diphosphate <=> di-trans,poly-cis-Undecaprenyl diphosphate + 8 Diphosphate (R06447, EC 2.5.1.31). Catalysed by undecaprenyl diphosphate synthase: Isop_0969.
* trans,trans-Farnesyl diphosphate <=> all-trans-Octaprenyl diphosphate. trans,trans-Farnesyl diphosphate + 5 Isopentenyl diphosphate <=> all-trans-Octaprenyl diphosphate + 5 Diphosphate (R09248, EC 2.5.1.90). Catalysed by octaprenyl-diphosphate synthase: Isop_0271.
* S-Farnesyl protein <=> Protein C-terminal S-farnesyl-L-cysteine. S-Farnesyl protein + H2O <=> Protein C-terminal S-farnesyl-L-cysteine + Peptide (R09845, EC 3.4.24.84). Catalysed by STE24 endopeptidase: Isop_2943.
* Acyl-carrier protein + Malonyl-CoA <=> Malonyl-[acyl-carrier protein]. Malonyl-CoA + Acyl-carrier protein <=> CoA + Malonyl-[acyl-carrier protein] (R01626, EC 2.3.1.39). Catalysed by [acyl-carrier-protein] S-malonyltransferase: Isop_0450.
* Acetyl-CoA <=> Malonyl-CoA. ATP + Acetyl-CoA + HCO3- <=> ADP + Orthophosphate + Malonyl-CoA (R00742, EC 6.4.1.2). Catalysed by acetyl-CoA carboxylase, biotin carboxylase subunit: biotin carboxylase (Isop_2168); acetyl-CoA carboxylase carboxyl transferase subunit alpha: Isop_1187; acetyl-CoA carboxylase carboxyl transferase subunit beta: Isop_3515; acetyl-CoA carboxylase biotin carboxyl carrier protein: Isop_2167.
* Acetaldehyde <=> Acetate. Acetaldehyde + NAD+ + H2O <=> Acetate + NADH + H+ (R00710, EC 1.2.1.3). Catalysed by aldehyde dehydrogenase (NAD+): Isop_1288.
* Acetate <=> Acetyl-CoA. ATP + Acetate + CoA <=> AMP + Diphosphate + Acetyl-CoA (R00235, EC 6.2.1.1). Catalysed by acetyl-CoA synthetase: Isop_2641.
* Malonyl-CoA <=> Dodecanoyl-[acyl-carrier protein]. Malonyl-CoA + Acetyl-CoA <=> Dodecanoyl-[acyl-carrier protein] (R11671). Catalysed by 3-oxoacyl-[acyl-carrier protein] reductase: Isop_0451, Isop_3360; enoyl-[acyl-carrier protein] reductase I: Isop_2372; [acyl-carrier-protein] S-malonyltransferase: Isop_0450.
* L-Aspartate <=> Oxaloacetate. L-Aspartate + 2-Oxoglutarate <=> Oxaloacetate + L-Glutamate (R00355, EC 2.6.1.1). Catalysed by aspartate aminotransferase: Isop_0587.
* Oxaloacetate <=> Phosphoenolpyruvate. ATP + Oxaloacetate <=> ADP + Phosphoenolpyruvate + CO2 (R00341, EC 4.1.1.49). Catalysed by phosphoenolpyruvate carboxykinase (ATP): Isop_3735.
* Pyruvate <=> Phosphoenolpyruvate. ATP + Pyruvate <=> ADP + Phosphoenolpyruvate (R00200, EC 2.7.1.40). Catalysed by pyruvate kinase: Isop_3731.
* Pyruvate <=> Acetyl-CoA. Pyruvate + CoA + NAD+ <=> Acetyl-CoA + CO2 + NADH + H+ (R00209, EC 1.2.1.104). Catalysed by pyruvate dehydrogenase E1 component subunit alpha: Isop_0841; pyruvate dehydrogenase E1 component subunit beta: Isop_0842; dihydrolipoyl dehydrogenase: Isop_0046, Isop_0310, Isop_2794; pyruvate dehydrogenase E2 component (dihydrolipoyllysine-residue acetyltransferase): Isop_0843.
* 4-Coumarate <=> 4-Hydroxystyrene. 4-Coumarate <=> 4-Hydroxystyrene + CO2 (R02952, EC 4.1.1.102). Catalysed by flavin prenyltransferase: Isop_1506.
* L-Tyrosine <=> 3-(4-Hydroxyphenyl)pyruvate. L-Tyrosine + 2-Oxoglutarate <=> 3-(4-Hydroxyphenyl)pyruvate + L-Glutamate (R00734, EC 2.6.1.1, 2.6.1.9). Catalysed by aspartate aminotransferase: Isop_0587; histidinol-phosphate aminotransferase: Isop_3604.
* all-trans-Neurosporene <=> beta-Zeacarotene (R04801, EC 5.5.1.19). Catalysed by lycopene beta-cyclase: Isop_3503.
* all-trans-Neurosporene <=> Chloroxanthin. all-trans-Neurosporene + H2O <=> Chloroxanthin (R07532, EC 4.2.1.131). Catalysed by carotenoid 1,2-hydratase: Isop_1565.
* Spheroidene <=> Hydroxyspheroidene. Spheroidene + H2O <=> Hydroxyspheroidene (R07536, EC 4.2.1.131). Catalysed by carotenoid 1,2-hydratase: Isop_1565.
* Spheroidenone <=> Hydroxyspheroidenone. Spheroidenone + H2O <=> Hydroxyspheroidenone (R07539, EC 4.2.1.131). Catalysed by carotenoid 1,2-hydratase: Isop_1565.
* Dimethylallyl diphosphate <=> tRNA containing 6-isopentenyladenosine. Dimethylallyl diphosphate + tRNA adenine <=> Diphosphate + tRNA containing 6-isopentenyladenosine (R01122, EC 2.5.1.75). Catalysed by tRNA dimethylallyltransferase: Isop_1719.
* Dimethylallyl diphosphate <=> 1-Hydroxy-2-methyl-2-butenyl 4-diphosphate. Dimethylallyl diphosphate + 2 Oxidized ferredoxin + H2O <=> 1-Hydroxy-2-methyl-2-butenyl 4-diphosphate + 2 Reduced ferredoxin + 2 H+ (R08210, EC 1.17.7.4). Catalysed by 4-hydroxy-3-methylbut-2-en-1-yl diphosphate reductase: Isop_2276.
* Chorismate <=> 3-[(1-Carboxyvinyl)oxy]benzoate. Chorismate <=> 3-[(1-Carboxyvinyl)oxy]benzoate + H2O (R10666, EC 4.2.1.151). Catalysed by chorismate dehydratase: Isop_1164.
* 3-[(1-Carboxyvinyl)oxy]benzoate <=> 6-Amino-6-deoxyfutalosine. S-Adenosyl-L-methionine + 3-[(1-Carboxyvinyl)oxy]benzoate + H2O <=> 6-Amino-6-deoxyfutalosine + L-Methionine + HCO3- (R10667, EC 2.5.1.120). Catalysed by aminodeoxyfutalosine synthase: Isop_1895.
* Dehypoxanthine futalosine <=> Cyclic dehypoxanthine futalosine. Dehypoxanthine futalosine + S-Adenosyl-L-methionine <=> Cyclic dehypoxanthine futalosine + 5'-Deoxyadenosine + L-Methionine (R08588, EC 1.21.98.1). Catalysed by cyclic dehypoxanthinyl futalosine synthase: Isop_1165.
* Cyclic dehypoxanthine futalosine <=> 1,4-Dihydroxy-6-naphthoate. Cyclic dehypoxanthine futalosine <=> 1,4-Dihydroxy-6-naphthoate + Glycerone (R08589, EC 4.1.99.29). Catalysed by 5,8-dihydroxy-2-naphthoate synthase: Isop_3425.
* 6-Amino-6-deoxyfutalosine <=> Futalosine. 6-Amino-6-deoxyfutalosine + H2O <=> Futalosine + Ammonia (R10695, EC 3.5.4.40). Catalysed by aminodeoxyfutalosine deaminase: Isop_1172.
* 2-Oxoglutarate <=> Succinyl-CoA. 2-Oxoglutarate + CoA + NAD+ <=> Succinyl-CoA + CO2 + NADH + H+ (R08549, EC 1.2.1.105). Catalysed by 2-oxoglutarate dehydrogenase E1 component: Isop_0044; dihydrolipoyl dehydrogenase: Isop_0046, Isop_0310, Isop_2794; 2-oxoglutarate dehydrogenase E2 component (dihydrolipoamide succinyltransferase): Isop_0045.
* L-Glutamate <=> 2-Oxoglutarate. 2 L-Glutamate + NADP+ <=> L-Glutamine + 2-Oxoglutarate + NADPH + H+ (R00114, EC 1.4.1.13). Catalysed by glutamate synthase (NADPH) large chain: Isop_2214; glutamate synthase (NADPH) small chain: Isop_2215.
* L-Glutamate <=> L-Glutamyl 5-phosphate. ATP + L-Glutamate <=> ADP + L-Glutamyl 5-phosphate (R00239, EC 2.7.2.11). Catalysed by glutamate 5-kinase: Isop_2063.
* L-Glutamate <=> N-Acetyl-L-glutamate. Acetyl-CoA + L-Glutamate <=> CoA + N-Acetyl-L-glutamate (R00259, EC 2.3.1.1). Catalysed by amino-acid N-acetyltransferase: Isop_2738; glutamate N-acetyltransferase / amino-acid N-acetyltransferase: Isop_3489.
* N-Acetyl-L-glutamate <=> N-Acetyl-L-glutamate 5-phosphate. ATP + N-Acetyl-L-glutamate <=> ADP + N-Acetyl-L-glutamate 5-phosphate (R02649, EC 2.7.2.8). Catalysed by acetylglutamate kinase: Isop_0654.
* Uroporphyrinogen I <=> Coproporphyrinogen I. Uroporphyrinogen I <=> Coproporphyrinogen I + 4 CO2 (R04972, EC 4.1.1.37). Catalysed by uroporphyrinogen decarboxylase: Isop_2110.
* Coproporphyrinogen III <=> Coproporphyrin III. Coproporphyrinogen III + 3 Oxygen <=> Coproporphyrin III + 3 Hydrogen peroxide (R04178, EC 1.3.3.15). Catalysed by protoporphyrinogen/coproporphyrinogen III oxidase: Isop_3214.
* Protoporphyrin <=> Magnesium protoporphyrin. ATP + Protoporphyrin + Magnesium cation + H2O <=> ADP + Orthophosphate + Magnesium protoporphyrin + 2 H+ (R03877, EC 6.6.1.1). Catalysed by magnesium chelatase subunit I: Isop_3536.
* Heme <=> Heme O. Heme + H2O + trans,trans-Farnesyl diphosphate <=> Heme O + Diphosphate (R07411, EC 2.5.1.141). Catalysed by heme o synthase: Isop_0871.
* Heme O <=> Heme A. Heme O + H2O + 2 Acceptor <=> Heme A + 2 Reduced acceptor (R07412, EC 1.17.99.9). Catalysed by heme a synthase: Isop_0870.
* 3-Phospho-D-glycerate <=> 3-Phospho-D-glyceroyl phosphate. ATP + 3-Phospho-D-glycerate <=> ADP + 3-Phospho-D-glyceroyl phosphate (R01512, EC 2.7.2.3). Catalysed by phosphoglycerate kinase: Isop_3518.
* 3-Phospho-D-glycerate <=> 3-Phosphonooxypyruvate. 3-Phospho-D-glycerate + NAD+ <=> 3-Phosphonooxypyruvate + NADH + H+ (R01513, EC 1.1.1.95). Catalysed by D-3-phosphoglycerate dehydrogenase / 2-oxoglutarate reductase: Isop_0186, Isop_0723.
* L-Serine <=> Pyruvate. L-Serine <=> Pyruvate + Ammonia (R00220, EC 4.3.1.17, 4.3.1.19). Catalysed by L-serine dehydratase: Isop_2698; threonine dehydratase: Isop_3461.
* L-Homocysteine <=> L-Methionine. 5-Methyltetrahydrofolate + L-Homocysteine <=> Tetrahydrofolate + L-Methionine (R00946, EC 2.1.1.13). Catalysed by 5-methyltetrahydrofolate--homocysteine methyltransferase: Isop_0668.
* 2-(2'-Methylthio)ethylmalic acid <=> 3-(2'-Methylthio)ethylmalic acid (R08620, EC 4.2.1.170). Catalysed by 3-isopropylmalate/(R)-2-methylmalate dehydratase large subunit: Isop_2735.
* 2-Oxo-5-methylthiopentanoic acid <=> Homomethionine. 2-Oxo-5-methylthiopentanoic acid + L-Amino acid <=> Homomethionine + 2-Oxo acid (R08622, EC 2.6.1.-). Catalysed by branched-chain amino acid aminotransferase: Isop_1176, Isop_2674.
* L-Homocysteine <=> L-Methionine. 5-Methyltetrahydropteroyltri-L-glutamate + L-Homocysteine <=> Tetrahydropteroyltri-L-glutamate + L-Methionine (R04405, EC 2.1.1.14). Catalysed by 5-methyltetrahydropteroyltriglutamate--homocysteine methyltransferase: Isop_0351.
* L-Homocysteine <=> L-Methionine. S-Methyl-L-methionine + L-Homocysteine <=> 2 L-Methionine (R11063, EC 2.1.1.10). Catalysed by homocysteine S-methyltransferase: Isop_1131.
* D-Glycerate <=> 2-Phospho-D-glycerate. D-Glycerate + ATP <=> 2-Phospho-D-glycerate + ADP (R08572, EC 2.7.1.165). Catalysed by glycerate 2-kinase: Isop_1441.
* 2-Phospho-D-glycerate <=> Phosphoenolpyruvate. 2-Phospho-D-glycerate <=> Phosphoenolpyruvate + H2O (R00658, EC 4.2.1.11). Catalysed by enolase 1/2/3: Isop_1722.
* 2-Phospho-D-glycerate <=> 3-Phospho-D-glycerate (R01518, EC 5.4.2.11, 5.4.2.12). Catalysed by 2,3-bisphosphoglycerate-dependent phosphoglycerate mutase: Isop_1724; 2,3-bisphosphoglycerate-independent phosphoglycerate mutase: Isop_0585.
* Ammonia <=> L-Glutamine. L-Glutamine + H2O <=> L-Glutamate + Ammonia (R00256, EC 3.5.1.2, 6.3.5.5). Catalysed by carbamoyl-phosphate synthase large subunit: Isop_0006; carbamoyl-phosphate synthase small subunit: Isop_3353; phosphoribosylformylglycinamidine synthase subunit PurQ / glutaminase: Isop_1807.
* L-Proline <=> (S)-1-Pyrroline-5-carboxylate. L-Proline + NAD+ <=> (S)-1-Pyrroline-5-carboxylate + NADH + H+ (R01248, EC 1.5.1.2). Catalysed by pyrroline-5-carboxylate reductase: Isop_2107.
* L-Proline <=> (S)-1-Pyrroline-5-carboxylate. L-Proline + NADP+ <=> (S)-1-Pyrroline-5-carboxylate + NADPH + H+ (R01251, EC 1.5.1.2). Catalysed by pyrroline-5-carboxylate reductase: Isop_2107.
* L-Proline <=> (S)-1-Pyrroline-5-carboxylate. L-Proline + Quinone <=> (S)-1-Pyrroline-5-carboxylate + Hydroquinone (R01253, EC 1.5.5.2). Catalysed by RHH-type transcriptional regulator, proline utilization regulon repressor / proline dehydrogenase / delta 1-pyrroline-5-carboxylate dehydrogenase: Isop_0123.
* ATP + Glycerol <=> ADP + sn-Glycerol 3-phosphate (R00847, EC 2.7.1.30). Catalysed by glycerol kinase: Isop_2476.
* Links D-Glyceraldehyde and D-Glycerate. D-Glyceraldehyde + NAD+ + H2O <=> D-Glycerate + NADH + H+ (R01752, EC 1.2.1.3). Catalysed by aldehyde dehydrogenase (NAD+): Isop_1288.
* Links Triacylglycerol and 1,2-Diacyl-sn-glycerol. Triacylglycerol + H2O <=> 1,2-Diacyl-sn-glycerol + Fatty acid (R02250, EC 3.1.1.3). Catalysed by triacylglycerol lipase: Isop_2200.
* Phosphatidate <=> CDP-diacylglycerol. CTP + Phosphatidate <=> Diphosphate + CDP-diacylglycerol (R01799, EC 2.7.7.41). Catalysed by phosphatidate cytidylyltransferase: Isop_0968.
* CDP-diacylglycerol <=> Phosphatidylcholine. CDP-diacylglycerol + Choline <=> CMP + Phosphatidylcholine (R05794, EC 2.7.8.24). Catalysed by phosphatidylcholine synthase: Isop_1798.
* Phosphatidate <=> 1-Acyl-sn-glycerol 3-phosphate. Phosphatidate + CoA <=> 1-Acyl-sn-glycerol 3-phosphate + Acyl-CoA (R02241, EC 2.3.1.51). Catalysed by 1-acyl-sn-glycerol-3-phosphate acyltransferase: Isop_0479, Isop_0629.
* ADP <=> ATP. ATP + NDP <=> ADP + Nucleoside triphosphate (R00331, EC 2.7.4.6). Catalysed by nucleoside-diphosphate kinase: Isop_1641.
* L-Glutamate 5-semialdehyde <=> L-Glutamyl 5-phosphate. L-Glutamate 5-semialdehyde + Orthophosphate + NADP+ <=> L-Glutamyl 5-phosphate + NADPH + H+ (R03313, EC 1.2.1.41). Catalysed by glutamate-5-semialdehyde dehydrogenase: Isop_3560.
* N-Acetyl-L-glutamate 5-semialdehyde <=> N-Acetyl-L-glutamate 5-phosphate. N-Acetyl-L-glutamate 5-semialdehyde + Orthophosphate + NADP+ <=> N-Acetyl-L-glutamate 5-phosphate + NADPH + H+ (R03443, EC 1.2.1.38). Catalysed by N-acetyl-gamma-glutamyl-phosphate reductase: Isop_2724.
* sn-Glycerol 3-phosphate <=> Glycerone phosphate. sn-Glycerol 3-phosphate + NAD+ <=> Glycerone phosphate + NADH + H+ (R00842, EC 1.1.1.94). Catalysed by glycerol-3-phosphate dehydrogenase (NAD(P)+): Isop_0834.
* sn-Glycerol 3-phosphate <=> Glycerone phosphate. sn-Glycerol 3-phosphate + NADP+ <=> Glycerone phosphate + NADPH + H+ (R00844, EC 1.1.1.94). Catalysed by glycerol-3-phosphate dehydrogenase (NAD(P)+): Isop_0834.
* sn-Glycerol 3-phosphate <=> 1-Acyl-sn-glycerol 3-phosphate. Acyl phosphate + sn-Glycerol 3-phosphate <=> 1-Acyl-sn-glycerol 3-phosphate + Orthophosphate (R12241, EC 2.3.1.275). Catalysed by acyl phosphate:glycerol-3-phosphate acyltransferase: Isop_0823.
* D-Ribulose 5-phosphate <=> D-Xylulose 5-phosphate (R01529, EC 5.1.3.1). Catalysed by ribulose-phosphate 3-epimerase: Isop_3517.
* 2-Polyprenyl-6-methoxy-1,4-benzoquinone <=> 2-Polyprenyl-3-methyl-6-methoxy-1,4-benzoquinone. 2-Polyprenyl-6-methoxy-1,4-benzoquinone + S-Adenosyl-L-methionine <=> 2-Polyprenyl-3-methyl-6-methoxy-1,4-benzoquinone + S-Adenosyl-L-homocysteine (R08774). Catalysed by demethylmenaquinone methyltransferase / 2-methoxy-6-polyprenyl-1,4-benzoquinol methylase: Isop_0317.
* D-Fructose 6-phosphate <=> D-Fructose 1,6-bisphosphate. ATP + D-Fructose 6-phosphate <=> ADP + D-Fructose 1,6-bisphosphate (R00756, EC 2.7.1.11). Catalysed by 6-phosphofructokinase 1: Isop_2970; ATP-dependent phosphofructokinase / diphosphate-dependent phosphofructokinase: Isop_1077, Isop_2595, Isop_3208, Isop_3233.
* D-Glyceraldehyde 3-phosphate <=> Glycerone phosphate (R01015, EC 5.3.1.1). Catalysed by triosephosphate isomerase (TIM): Isop_1881.
* D-Glyceraldehyde 3-phosphate <=> 3-Phospho-D-glyceroyl phosphate. D-Glyceraldehyde 3-phosphate + Orthophosphate + NAD+ <=> 3-Phospho-D-glyceroyl phosphate + NADH + H+ (R01061, EC 1.2.1.12). Catalysed by glyceraldehyde 3-phosphate dehydrogenase (phosphorylating): Isop_3519.
* D-Glyceraldehyde 3-phosphate + D-Fructose 6-phosphate <=> D-Erythrose 4-phosphate + D-Xylulose 5-phosphate. D-Fructose 6-phosphate + D-Glyceraldehyde 3-phosphate <=> D-Erythrose 4-phosphate + D-Xylulose 5-phosphate (R01067, EC 2.2.1.1). Catalysed by transketolase: Isop_1171.
* D-Glyceraldehyde 3-phosphate + Sedoheptulose 7-phosphate <=> D-Xylulose 5-phosphate + D-Ribose 5-phosphate. Sedoheptulose 7-phosphate + D-Glyceraldehyde 3-phosphate <=> D-Ribose 5-phosphate + D-Xylulose 5-phosphate (R01641, EC 2.2.1.1). Catalysed by transketolase: Isop_1171.
* D-Ribose 5-phosphate <=> 5-Phospho-alpha-D-ribose 1-diphosphate. ATP + D-Ribose 5-phosphate <=> AMP + 5-Phospho-alpha-D-ribose 1-diphosphate (R01049, EC 2.7.6.1). Catalysed by ribose-phosphate pyrophosphokinase: Isop_1781.
* D-Ribose 5-phosphate <=> D-Ribulose 5-phosphate (R01056, EC 5.3.1.6). Catalysed by ribose 5-phosphate isomerase A: Isop_3160.
* D-Glyceraldehyde 3-phosphate + Sedoheptulose 7-phosphate <=> D-Erythrose 4-phosphate + D-Fructose 6-phosphate. Sedoheptulose 7-phosphate + D-Glyceraldehyde 3-phosphate <=> D-Erythrose 4-phosphate + D-Fructose 6-phosphate (R08575, EC 2.2.1.2). Catalysed by transaldolase: Isop_2614.
* D-Fructose 6-phosphate <=> D-Fructose 1,6-bisphosphate. D-Fructose 1,6-bisphosphate + H2O <=> D-Fructose 6-phosphate + Orthophosphate (R00762, EC 3.1.3.11). Catalysed by fructose-1,6-bisphosphatase I: Isop_1121.
* D-Fructose 6-phosphate <=> D-Fructose 1,6-bisphosphate. Diphosphate + D-Fructose 6-phosphate <=> Orthophosphate + D-Fructose 1,6-bisphosphate (R00764, EC 2.7.1.90). Catalysed by ATP-dependent phosphofructokinase / diphosphate-dependent phosphofructokinase: Isop_1077, Isop_2595, Isop_3208, Isop_3233.
* D-Mannose 1-phosphate <=> NDP-D-mannose (R11429). Catalysed by NDP-mannose synthase: Isop_0824.
* NDP-2-amino-4-oxo-2,6-dideoxy-D-galactose <=> NDP-2-amino-2,6-dideoxy-D-galactose (R11433). Catalysed by NDP-hexose 4-ketoreductase: Isop_3611.
* L-2-Aminoadipate <=> 2-Oxoadipate. L-2-Aminoadipate + 2-Oxoglutarate <=> 2-Oxoadipate + L-Glutamate (R01939, EC 2.6.1.39). Catalysed by 2-aminoadipate transaminase: Isop_0345.
* 2-Oxoadipate <=> Glutaryl-CoA. 2-Oxoadipate + CoA + NAD+ <=> Glutaryl-CoA + CO2 + NADH + H+ (R01933, EC 1.2.1.-). Catalysed by dihydrolipoyl dehydrogenase: Isop_0046, Isop_0310, Isop_2794; 2-oxoglutarate dehydrogenase E2 component (dihydrolipoamide succinyltransferase): Isop_0045.
* Indole <=> L-Tryptophan. L-Serine + Indole <=> L-Tryptophan + H2O (R00674, EC 4.2.1.20). Catalysed by tryptophan synthase alpha chain: Isop_2796; tryptophan synthase beta chain: Isop_2798.
* L-Arginine <=> Agmatine. L-Arginine <=> Agmatine + CO2 (R00566, EC 4.1.1.19). Catalysed by arginine decarboxylase: Isop_3291.
* Agmatine <=> N-Carbamoylputrescine. Agmatine + H2O <=> N-Carbamoylputrescine + Ammonia (R01416, EC 3.5.3.12). Catalysed by agmatine deiminase: Isop_0573.
* Isocitrate <=> 2-Oxoglutarate. Isocitrate + NAD+ <=> 2-Oxoglutarate + CO2 + NADH + H+ (R00709, EC 1.1.1.41). Catalysed by isocitrate dehydrogenase (NAD+): Isop_0811, Isop_1279.
* Isocitrate <=> Oxalosuccinate. Isocitrate + NADP+ <=> Oxalosuccinate + NADPH + H+ (R01899, EC 1.1.1.42). Catalysed by isocitrate dehydrogenase: Isop_2834.
* Oxalosuccinate <=> 2-Oxoglutarate. Oxalosuccinate <=> 2-Oxoglutarate + CO2 (R00268, EC 1.1.1.42). Catalysed by isocitrate dehydrogenase: Isop_2834.
* (S)-Malate <=> Fumarate. (S)-Malate <=> Fumarate + H2O (R01082, EC 4.2.1.2). Catalysed by fumarate hydratase, class II: Isop_2606.
* alpha-D-Glucose 6-phosphate <=> beta-D-Glucose 6-phosphate (R02739, EC 5.3.1.9). Catalysed by glucose-6-phosphate isomerase: Isop_2615.
* beta-D-Glucose 6-phosphate <=> D-Glucono-1,5-lactone 6-phosphate. beta-D-Glucose 6-phosphate + NADP+ <=> D-Glucono-1,5-lactone 6-phosphate + NADPH + H+ (R02736, EC 1.1.1.363, 1.1.1.49). Catalysed by glucose-6-phosphate 1-dehydrogenase: Isop_2384.
* D-Glucono-1,5-lactone 6-phosphate <=> 6-Phospho-D-gluconate. D-Glucono-1,5-lactone 6-phosphate + H2O <=> 6-Phospho-D-gluconate (R02035, EC 3.1.1.31). Catalysed by 6-phosphogluconolactonase: Isop_1486.
* 6-Phospho-D-gluconate <=> D-Ribulose 5-phosphate. 6-Phospho-D-gluconate + NADP+ <=> D-Ribulose 5-phosphate + CO2 + NADPH + H+ (R01528, EC 1.1.1.44). Catalysed by 6-phosphogluconate dehydrogenase: Isop_3207.
* 6-Phospho-D-gluconate <=> D-Ribulose 5-phosphate. 6-Phospho-D-gluconate + NAD+ <=> D-Ribulose 5-phosphate + CO2 + NADH + H+ (R10221, EC 1.1.1.343). Catalysed by 6-phosphogluconate dehydrogenase: Isop_3207.
* beta-D-Glucose 6-phosphate <=> D-Glucono-1,5-lactone 6-phosphate. beta-D-Glucose 6-phosphate + NAD+ <=> D-Glucono-1,5-lactone 6-phosphate + NADH + H+ (R10907, EC 1.1.1.363). Catalysed by glucose-6-phosphate 1-dehydrogenase: Isop_2384.
* alpha-D-Glucose 6-phosphate <=> beta-D-Fructose 6-phosphate (R02740, EC 5.3.1.9). Catalysed by glucose-6-phosphate isomerase: Isop_2615.
* alpha-D-Glucose 6-phosphate <=> D-Fructose 6-phosphate (R13199, EC 5.3.1.9). Catalysed by glucose-6-phosphate isomerase: Isop_2615.
* D-Glucose 6-phosphate <=> D-Glucose. ATP + D-Glucose <=> ADP + D-Glucose 6-phosphate (R00299, EC 2.7.1.2). Catalysed by glucokinase: Isop_0741, Isop_0829, Isop_2979.
* D-Glucono-1,5-lactone <=> D-Gluconic acid. D-Glucono-1,5-lactone + H2O <=> D-Gluconic acid (R01519, EC 3.1.1.17). Catalysed by gluconolactonase: Isop_0676, Isop_2013.
* D-Glucose 6-phosphate <=> D-Fructose 6-phosphate (R00771, EC 5.3.1.9). Catalysed by glucose-6-phosphate isomerase: Isop_2615.
* 1D-myo-Inositol 3-phosphate <=> myo-Inositol. 1D-myo-Inositol 3-phosphate + H2O <=> myo-Inositol + Orthophosphate (R01187, EC 3.1.3.25). Catalysed by myo-inositol-1(or 4)-monophosphatase: Isop_0533.
* myo-Inositol <=> 2,4,6/3,5-Pentahydroxycyclohexanone. myo-Inositol + NAD+ <=> 2,4,6/3,5-Pentahydroxycyclohexanone + NADH + H+ (R01183, EC 1.1.1.18). Catalysed by myo-inositol 2-dehydrogenase / D-chiro-inositol 1-dehydrogenase: Isop_0595, Isop_1887.
* Starch <=> D-Glucose 1-phosphate. Starch + Orthophosphate <=> Amylose + D-Glucose 1-phosphate (R02111, EC 2.4.1.1). Catalysed by glycogen phosphorylase: Isop_3628; 4-alpha-glucanotransferase: Isop_1552.
* Starch <=> Maltose + Dextrin. Starch <=> Dextrin + Maltose (R02112, EC 3.2.1.1). Catalysed by maltose alpha-D-glucosyltransferase / alpha-amylase: Isop_2050.
* Maltodextrin <=> Maltose. Maltodextrin + H2O <=> Maltose (R11262, EC 3.2.1.1). Catalysed by maltose alpha-D-glucosyltransferase / alpha-amylase: Isop_2050.
* 3,4-Dihydroanhydrorhodovibrin <=> 3',4'-Dihydrorhodovibrin. 3,4-Dihydroanhydrorhodovibrin + H2O <=> 3',4'-Dihydrorhodovibrin (R07528, EC 4.2.1.131). Catalysed by carotenoid 1,2-hydratase: Isop_1565.
* Succinate <=> Succinyl-CoA. ATP + Succinate + CoA <=> ADP + Orthophosphate + Succinyl-CoA (R00405, EC 6.2.1.5). Catalysed by succinyl-CoA synthetase alpha subunit: Isop_1683; succinyl-CoA synthetase beta subunit: Isop_1684.
* Succinate <=> Fumarate. Quinone + Succinate <=> Hydroquinone + Fumarate (R02164, EC 1.3.5.1). Catalysed by succinate dehydrogenase flavoprotein subunit: Isop_0438; succinate dehydrogenase iron-sulfur subunit: Isop_0439; succinate dehydrogenase cytochrome b subunit: Isop_0437.
* L-Threonine <=> Glycine. L-Threonine <=> Glycine + Acetaldehyde (R00751, EC 4.1.2.48). Catalysed by threonine aldolase: Isop_3601.
* L-Threonine <=> 2-Oxobutanoate. L-Threonine <=> 2-Oxobutanoate + Ammonia (R00996, EC 4.3.1.19). Catalysed by threonine dehydratase: Isop_3461.
* Chlorobactene <=> Hydroxychlorobactene. Chlorobactene + H2O <=> Hydroxychlorobactene (R07543, EC 4.2.1.131). Catalysed by carotenoid 1,2-hydratase: Isop_1565.
* Penicillin <=> 6-Aminopenicillanate. Penicillin + H2O <=> Carboxylate + 6-Aminopenicillanate (R02170, EC 3.5.1.11). Catalysed by penicillin G amidase: Isop_2580.
* Fe-coproporphyrin III <=> Coproporphyrin III. Fe-coproporphyrin III + 2 H+ <=> Coproporphyrin III + Fe2+ (R11329, EC 4.99.1.9). Catalysed by protoporphyrin/coproporphyrin ferrochelatase: Isop_1221.
* Aminofructose 6-phosphate <=> Iminoerythrose 4-phosphate. Aminofructose 6-phosphate + D-Ribose 5-phosphate <=> Iminoerythrose 4-phosphate + Sedoheptulose 7-phosphate (R06590, EC 2.2.1.1). Catalysed by transketolase: Isop_1171.
* AMP <=> ADP. ATP + AMP <=> 2 ADP (R00127, EC 2.7.4.3). Catalysed by adenylate kinase: Isop_2296.
* IMP <=> 1-(5'-Phosphoribosyl)-5-formamido-4-imidazolecarboxamide. IMP + H2O <=> 1-(5'-Phosphoribosyl)-5-formamido-4-imidazolecarboxamide (R01127, EC 3.5.4.10). Catalysed by phosphoribosylaminoimidazolecarboxamide formyltransferase / IMP cyclohydrolase: Isop_0525.
* IMP <=> Xanthosine 5'-phosphate. IMP + NAD+ + H2O <=> Xanthosine 5'-phosphate + NADH + H+ (R01130, EC 1.1.1.205). Catalysed by IMP dehydrogenase: Isop_2659.
* Xanthosine 5'-phosphate <=> Xanthine. Xanthosine 5'-phosphate + Diphosphate <=> Xanthine + 5-Phospho-alpha-D-ribose 1-diphosphate (R02142, EC 2.4.2.8). Catalysed by hypoxanthine phosphoribosyltransferase: Isop_1836.
* Xanthosine 5'-phosphate <=> Xanthosine. Xanthosine 5'-phosphate + H2O <=> Xanthosine + Orthophosphate (R02719, EC 3.1.3.5). Catalysed by 5'/3'-nucleotidase: 5'-nucleotidase (Isop_0013), Isop_3030.
* Xanthosine <=> Xanthine. Xanthosine + Orthophosphate <=> Xanthine + alpha-D-Ribose 1-phosphate (R02297, EC 2.4.2.1). Catalysed by purine-nucleoside phosphorylase: Isop_0275, Isop_1489.
* Sulfate <=> Adenylyl sulfate. ATP + Sulfate <=> Diphosphate + Adenylyl sulfate (R00529, EC 2.7.7.4). Catalysed by sulfate adenylyltransferase: sulfate adenylyltransferase (Isop_0836).
* L-Asparagine <=> L-Aspartate. ATP + L-Aspartate + L-Glutamine + H2O <=> AMP + Diphosphate + L-Asparagine + L-Glutamate (R00578, EC 6.3.5.4). Catalysed by asparagine synthase (glutamine-hydrolysing): Isop_0508, Isop_0996, Isop_2316.
* (S)-Lactate <=> Pyruvate. (S)-Lactate + NAD+ <=> Pyruvate + NADH + H+ (R00703, EC 1.1.1.27). Catalysed by L-lactate dehydrogenase: Isop_1634.
* Ethanol <=> Acetaldehyde. Ethanol + NAD+ <=> Acetaldehyde + NADH + H+ (R00754, EC 1.1.1.1). Catalysed by alcohol dehydrogenase, propanol-preferring: Isop_0422.
* 5-Phosphoribosylamine <=> 5-Phospho-alpha-D-ribose 1-diphosphate. 5-Phosphoribosylamine + Diphosphate + L-Glutamate <=> L-Glutamine + 5-Phospho-alpha-D-ribose 1-diphosphate + H2O (R01072, EC 2.4.2.14). Catalysed by amidophosphoribosyltransferase: Isop_2062.
* L-Leucine <=> 4-Methyl-2-oxopentanoate. L-Leucine + 2-Oxoglutarate <=> 4-Methyl-2-oxopentanoate + L-Glutamate (R01090, EC 2.6.1.42). Catalysed by branched-chain amino acid aminotransferase: Isop_1176, Isop_2674.
* alpha-D-Glucose <=> beta-D-Glucose (R01602, EC 5.1.3.3). Catalysed by aldose 1-epimerase: Isop_0737.
* beta-D-Glucose <=> beta-D-Glucose 6-phosphate. ATP + beta-D-Glucose <=> ADP + beta-D-Glucose 6-phosphate (R01600, EC 2.7.1.2). Catalysed by glucokinase: Isop_0741, Isop_0829, Isop_2979.
* Apo-[acyl-carrier protein] <=> Acyl-carrier protein. CoA + Apo-[acyl-carrier protein] <=> Adenosine 3',5'-bisphosphate + Acyl-carrier protein (R01625, EC 2.7.8.7). Catalysed by holo-[acyl-carrier protein] synthase: Isop_1092.
* alpha-D-Glucose <=> alpha-D-Glucose 6-phosphate. ATP + alpha-D-Glucose <=> ADP + alpha-D-Glucose 6-phosphate (R01786, EC 2.7.1.2). Catalysed by glucokinase: Isop_0741, Isop_0829, Isop_2979.
* N-Acetylornithine <=> N-Acetyl-L-glutamate 5-semialdehyde. N-Acetylornithine + 2-Oxoglutarate <=> N-Acetyl-L-glutamate 5-semialdehyde + L-Glutamate (R02283, EC 2.6.1.11). Catalysed by acetylornithine/N-succinyldiaminopimelate aminotransferase: Isop_0653.
* (S)-3-Hydroxybutanoyl-CoA <=> Crotonoyl-CoA. (S)-3-Hydroxybutanoyl-CoA <=> Crotonoyl-CoA + H2O (R03026, EC 4.2.1.150). Catalysed by short-chain-enoyl-CoA hydratase: Isop_1169.
* Links (S)-2-Methylbutanoyl-CoA and CoA. (S)-2-Methylbutanoyl-CoA + Enzyme N6-(dihydrolipoyl)lysine <=> CoA + [Dihydrolipoyllysine-residue (2-methylpropanoyl)transferase] S-(2-methylbutanoyl)dihydrolipoyllysine (R03174, EC 2.3.1.168). Catalysed by 2-oxoisovalerate dehydrogenase E2 component (dihydrolipoyl transacylase): Isop_0416.
* 5-Phosphoribosylamine <=> 5'-Phosphoribosylglycinamide. ATP + 5-Phosphoribosylamine + Glycine <=> ADP + Orthophosphate + 5'-Phosphoribosylglycinamide (R04144, EC 6.3.4.13). Catalysed by phosphoribosylamine---glycine ligase: Isop_1225.
* 5'-Phosphoribosylglycinamide <=> 5'-Phosphoribosyl-N-formylglycinamide. 10-Formyltetrahydrofolate + 5'-Phosphoribosylglycinamide <=> Tetrahydrofolate + 5'-Phosphoribosyl-N-formylglycinamide (R04325, EC 2.1.2.2). Catalysed by phosphoribosylglycinamide formyltransferase 1: Isop_0337.
* 5'-Phosphoribosyl-N-formylglycinamide <=> 2-(Formamido)-N1-(5'-phosphoribosyl)acetamidine. ATP + 5'-Phosphoribosyl-N-formylglycinamide + L-Glutamine + H2O <=> ADP + Orthophosphate + 2-(Formamido)-N1-(5'-phosphoribosyl)acetamidine + L-Glutamate (R04463, EC 6.3.5.3). Catalysed by phosphoribosylformylglycinamidine synthase subunit PurQ / glutaminase: Isop_1807; phosphoribosylformylglycinamidine synthase subunit PurSL: Isop_1809.
* 2-(Formamido)-N1-(5'-phosphoribosyl)acetamidine <=> Aminoimidazole ribotide. ATP + 2-(Formamido)-N1-(5'-phosphoribosyl)acetamidine <=> ADP + Orthophosphate + Aminoimidazole ribotide (R04208, EC 6.3.3.1). Catalysed by phosphoribosylformylglycinamidine cyclo-ligase: Isop_3320.
* Aminoimidazole ribotide <=> 5-Carboxyamino-1-(5-phospho-D-ribosyl)imidazole. ATP + Aminoimidazole ribotide + HCO3- <=> ADP + Orthophosphate + 5-Carboxyamino-1-(5-phospho-D-ribosyl)imidazole (R07404, EC 6.3.4.18). Catalysed by 5-(carboxyamino)imidazole ribonucleotide synthase: Isop_3149.
* 5-Carboxyamino-1-(5-phospho-D-ribosyl)imidazole <=> 1-(5-Phospho-D-ribosyl)-5-amino-4-imidazolecarboxylate (R07405, EC 5.4.99.18). Catalysed by 5-(carboxyamino)imidazole ribonucleotide mutase: Isop_3148.
* 1-(5-Phospho-D-ribosyl)-5-amino-4-imidazolecarboxylate <=> 1-(5'-Phosphoribosyl)-5-amino-4-(N-succinocarboxamide)-imidazole. ATP + 1-(5-Phospho-D-ribosyl)-5-amino-4-imidazolecarboxylate + L-Aspartate <=> ADP + Orthophosphate + 1-(5'-Phosphoribosyl)-5-amino-4-(N-succinocarboxamide)-imidazole (R04591, EC 6.3.2.6). Catalysed by phosphoribosylaminoimidazole-succinocarboxamide synthase: Isop_0910.
* 1-(5'-Phosphoribosyl)-5-amino-4-(N-succinocarboxamide)-imidazole <=> 1-(5'-Phosphoribosyl)-5-amino-4-imidazolecarboxamide. 1-(5'-Phosphoribosyl)-5-amino-4-(N-succinocarboxamide)-imidazole <=> Fumarate + 1-(5'-Phosphoribosyl)-5-amino-4-imidazolecarboxamide (R04559, EC 4.3.2.2). Catalysed by adenylosuccinate lyase: Isop_0660.
* 1-(5'-Phosphoribosyl)-5-amino-4-imidazolecarboxamide <=> 1-(5'-Phosphoribosyl)-5-formamido-4-imidazolecarboxamide. 10-Formyltetrahydrofolate + 1-(5'-Phosphoribosyl)-5-amino-4-imidazolecarboxamide <=> Tetrahydrofolate + 1-(5'-Phosphoribosyl)-5-formamido-4-imidazolecarboxamide (R04560, EC 2.1.2.3). Catalysed by phosphoribosylaminoimidazolecarboxamide formyltransferase / IMP cyclohydrolase: Isop_0525.
* 2-Octaprenyl-6-methoxy-1,4-benzoquinone <=> 2-Octaprenyl-3-methyl-6-methoxy-1,4-benzoquinone. 2-Octaprenyl-6-methoxy-1,4-benzoquinone + S-Adenosyl-L-methionine <=> 2-Octaprenyl-3-methyl-6-methoxy-1,4-benzoquinone + S-Adenosyl-L-homocysteine (R04990). Catalysed by demethylmenaquinone methyltransferase / 2-methoxy-6-polyprenyl-1,4-benzoquinol methylase: Isop_0317.
* Diplopterol <=> Squalene. Squalene + H2O <=> Diplopterol (R07323, EC 4.2.1.129). Catalysed by squalene-hopene/tetraprenyl-beta-curcumene cyclase: Isop_2195, Isop_2285.
* UDP-glucose <=> Amylose. UDP-glucose + Amylose <=> UDP + Amylose (R00292, EC 2.4.1.11). Catalysed by glycogen synthase: Isop_1901.
* (S)-3-Methyl-2-oxopentanoic acid + Enzyme N6-(lipoyl)lysine <=> [Dihydrolipoyllysine-residue (2-methylpropanoyl)transferase] S-(2-methylbutanoyl)dihydrolipoyllysine + CO2 (R04225, EC 1.2.4.4). Catalysed by 2-oxoisovalerate dehydrogenase E1 component subunit alpha: Isop_0418; 2-oxoisovalerate dehydrogenase E1 component subunit beta: Isop_0417.
* Prephytoene diphosphate <=> all-trans-Phytoene + Diphosphate (R07270, EC 2.5.1.32). Catalysed by 15-cis-phytoene synthase: Isop_1566, Isop_3498.
* Enzyme N6-(dihydrolipoyl)lysine + NAD+ <=> Enzyme N6-(lipoyl)lysine + NADH + H+ (R07618, EC 1.8.1.4). Catalysed by dihydrolipoyl dehydrogenase: Isop_0046, Isop_0310, Isop_2794.

## Other genes on the map
* Isop_2818: pyruvate phosphate dikinase [K01006; EC 2.7.9.1]
* Isop_0449: phosphate:acyl-(acyl carrier protein) acyltransferase [K03621; EC 2.3.1.274]
* Isop_0572: Nitrilase/cyanide hydratase and apolipoprotein N-acyltransferase [K12251; EC 3.5.1.53]
* Isop_2558: peptidase C45 acyl-coenzyme A:6-aminopenicillanic acid acyl-transferase [K19200]
* Isop_1191: ASPIC/UnbV domain protein [K21162]
* Isop_1967: ASPIC/UnbV domain protein [K21162]
* Isop_2777: ASPIC/UnbV domain protein [K21162]
* Isop_3064: ASPIC/UnbV domain protein [K21162]
* Isop_1423: ornithine cyclodeaminase [K28013; EC 4.3.1.12]

This pathway is Biosynthesis of secondary metabolites - Isosphaera pallida.
KEGG pathway ipa01110

## Modules complete in this genome
* Lysine biosynthesis, DAP aminotransferase pathway, aspartate => lysine (M00527)
* Valine/isoleucine biosynthesis, pyruvate => valine / 2-oxobutanoate => isoleucine (M00019)
* Cysteine biosynthesis, serine => cysteine (M00021)
* Shikimate pathway, phosphoenolpyruvate + erythrose-4P => chorismate (M00022)
* Tryptophan biosynthesis, chorismate => tryptophan (M00023)
* Lycopene biosynthesis, geranylgeranyl-PP => lycopene (M00097)
* Trehalose biosynthesis, D-glucose-1P => trehalose (M00565)
* Leucine biosynthesis, 2-oxoisovalerate => 2-oxoisocaproate (M00432)
* Siroheme biosynthesis, glutamyl-tRNA => siroheme (M00846)
* dTDP-L-Rha biosynthesis, Glc-1P => dTDP-L-Rha (M00793)
* Ornithine-ammonia cycle (M00978)
